Pyruvate metabolism in Ralstonia solanacearum CFBP2957
Subsystem of Path2Models BMID000000140953, a genome-scale metabolic model of Ralstonia solanacearum CFBP2957. It holds 35 reactions and 47 genes.
The model assigns no subsystems; reactions are grouped by the KEGG pathway of their KEGG reaction, so a group may be only a fragment of its pathway. Arrows are two-way because the pipeline did not curate directions.

1. Acetyl-CoA:acetyl-CoA C-acetyltransferase (MNXR341_i), EC 2.3.1.16, 2.3.1.9
   CoA + acetoacetyl-CoA(4-) ⇌ 2 acetyl-CoA(4-)  (intracellular)
   Genes: RCFBP_11640 or RCFBP_11645 or RCFBP_11770 or RCFBP_21217

2. acetyl-CoA:enzyme N6-(dihydrolipoyl)lysine S-acetyltransferase (MNXR15075_i), EC 2.3.1.12
   dihydrolipoylprotein + acetyl-CoA(4-) ⇌ CoA + [Dihydrolipoyllysine-residue acetyltransferase] S-acetyldihydrolipoyllysine  (intracellular)
   Genes: RCFBP_11607 or RCFBP_11805 or RCFBP_11606 or RCFBP_11609 or RCFBP_11803 or RCFBP_11804 or RCFBP_20156

3. R03270 (MNXR59470_i), EC 1.2.4.1
   H(+) + [Dihydrolipoyllysine-residue acetyltransferase] S-acetyldihydrolipoyllysine + Thiamine diphosphate ⇌ 2-Hydroxyethyl-ThPP + Enzyme N6-(lipoyl)lysine  (intracellular)
   Genes: RCFBP_11606 or RCFBP_11803 or RCFBP_11804 or RCFBP_11607 or RCFBP_11609 or RCFBP_11805 or RCFBP_20156

4. pyruvate:thiamin diphosphate acetaldehydetransferase (decarboxylating) (MNXR59103_i), EC 1.2.4.1, 2.2.1.6, 4.1.1.1
   H(+) + H(+) + pyruvate + Thiamine diphosphate ⇌ CO(2) + 2-Hydroxyethyl-ThPP  (intracellular)
   Genes: RCFBP_11606 or RCFBP_11803 or RCFBP_11804 or RCFBP_11312 or RCFBP_11313 or RCFBP_20077 or RCFBP_11607 or RCFBP_11609 or RCFBP_11805 or RCFBP_20156

5. GTP:oxaloacetate carboxy-lyase (adding GTP;phosphoenolpyruvate-forming) (MNXR55831_i), EC 4.1.1.32
   H(+) + oxaloacetate + GTP ⇌ CO(2) + GDP(2-) + phosphoenolpyruvate  (intracellular)
   Genes: RCFBP_21430 or RCFBP_11073

6. ITP:oxaloacetate carboxy-lyase (adding ITP; phosphoenolpyruvate-forming) (MNXR57656_i), EC 4.1.1.32, 4.1.1.49
   H(+) + CO(2) + phosphoenolpyruvate + IDP ⇌ ITP(3-) + oxaloacetate  (intracellular)
   Genes: RCFBP_21430 or RCFBP_11073

7. (S)-malate:NAD+ oxidoreductase (MNXR3464_i), EC 1.1.1.299, 1.1.1.37, 1.1.1.38
   H(+) + NADH(2-) + oxaloacetate ⇌ NAD(+) + (S)-malate  (intracellular)
   Genes: RCFBP_11387

8. (S)-malate hydro-lyase (fumarate-forming) (MNXR2338_i), EC 4.2.1.2
   H2O + fumarate(2-) ⇌ (S)-malate  (intracellular)
   Genes: RCFBP_11429

9. (S)-Malate:NADP+ oxidoreductase(oxaloacetate-decarboxylating) (MNXR3471_i), EC 1.1.1.38, 1.1.1.39, 1.1.1.40, 4.1.1.3
   CO(2) + pyruvate + NADPH ⇌ NADP(+) + (S)-malate  (intracellular)
   Genes: RCFBP_10693 or RCFBP_11271

10. acetyl-CoA:glyoxylate C-acetyltransferase (thioester-hydrolysing, carboxymethyl-forming) (MNXR3388_i), EC 2.3.3.9, 4.1.3.2
   H2O + acetyl-CoA(4-) + glyoxylate ⇌ H(+) + CoA + (S)-malate  (intracellular)
   Genes: RCFBP_20067

11. (S)-malate:NAD+ oxidoreductase (decarboxylating) (MNXR3470_i), EC 1.1.1.38, 1.1.1.39, 1.1.1.40, 4.1.1.3
   NAD(+) + (S)-malate ⇌ NADH(2-) + CO(2) + pyruvate  (intracellular)
   Genes: RCFBP_10693 or RCFBP_11271

12. phosphate:oxaloacetate carboxy-lyase (adding phosphate;phosphoenolpyruvate-forming) (MNXR4381_i), EC 4.1.1.31
   H(+) + oxaloacetate + phosphate ⇌ CO(2) + H2O + phosphoenolpyruvate  (intracellular)
   Genes: RCFBP_11073 or RCFBP_21430

13. pyruvate:ferredoxin 2-oxidoreductase (CoA-acetylating) (MNXR56605_i), EC 1.2.7.-, 1.2.7.1
   H(+) + CO(2) + reduced ferredoxin + acetyl-CoA(4-) ⇌ CoA + oxidized ferredoxin + pyruvate  (intracellular)
   Genes: RCFBP_11606 or RCFBP_11607 or RCFBP_11609 or RCFBP_11803 or RCFBP_11804 or RCFBP_11805 or RCFBP_20156

14. ATP:pyruvate 2-O-phosphotransferase (MNXR4545_i), EC 2.7.1.40
   pyruvate + ATP ⇌ H(+) + ADP + phosphoenolpyruvate  (intracellular)
   Genes: RCFBP_10194 or RCFBP_20902 or RCFBP_20222 or RCFBP_20012

15. ATP:pyruvate,water phosphotransferase (MNXR4414_i), EC 2.7.9.2
   H2O + pyruvate + ATP ⇌ 2 H(+) + AMP + phosphoenolpyruvate + phosphate  (intracellular)
   Genes: RCFBP_20012 or RCFBP_10194 or RCFBP_20902

16. NTP:pyruvate O2-phosphotransferase (MNXR15015_i), EC 2.7.1.40
   pyruvate + ribonucleoside triphosphate ⇌ ribonucleoside diphosphate + phosphoenolpyruvate  (intracellular)
   Genes: RCFBP_10194 or RCFBP_20902 or RCFBP_20012

17. ATP:oxaloacetate carboxy-lyase (transphosphorylating;phosphoenolpyruvate-forming) (MNXR4383_i), EC 4.1.1.49
   CO(2) + ADP + phosphoenolpyruvate ⇌ ATP + oxaloacetate  (intracellular)
   Genes: RCFBP_11073 or RCFBP_21430

18. (S)-malate:NADP+ oxidoreductase (MNXR3468_i), EC 1.1.1.299, 1.1.1.82
   H(+) + oxaloacetate + NADPH ⇌ NADP(+) + (S)-malate  (intracellular)
   Genes: RCFBP_11387

19. Acetaldehyde:NADP+ oxidoreductase (MNXR658_i), EC 1.2.1.3, 1.2.1.4, 1.2.1.5
   H2O + NADP(+) + acetaldehyde ⇌ 2 H(+) + acetate + NADPH  (intracellular)
   Genes: RCFBP_10309 or RCFBP_11081 or RCFBP_21293

20. Acetaldehyde:NAD+ oxidoreductase (MNXR657_i), EC 1.17.1.4, 1.2.1.18, 1.2.1.19, 1.2.1.21, 1.2.1.22, 1.2.1.24, 1.2.1.28, 1.2.1.3, 1.2.1.31, 1.2.1.32, 1.2.1.36, 1.2.1.39, 1.2.1.41, 1.2.1.46, 1.2.1.47, 1.2.1.48, 1.2.1.5, 1.2.1.69, 1.2.1.8, 1.5.1.12
   H2O + acetaldehyde + NAD(+) ⇌ 2 H(+) + NADH(2-) + acetate  (intracellular)
   Genes: RCFBP_10309 or RCFBP_11081 or RCFBP_21293

21. Acetyl-CoA:propanoate CoA-transferase (MNXR8460_i), EC 2.8.3.1
   acetate + propionyl-CoA(4-) ⇌ acetyl-CoA(4-) + propionate  (intracellular)
   Genes: RCFBP_21013

22. acetyl-CoA:3-methyl-2-oxobutanoate C-acetyltransferase (thioester-hydrolysing, carboxymethyl-forming) (MNXR3135_i), EC 2.3.3.13, 4.1.3.12
   H2O + acetyl-CoA(4-) + 3-methyl-2-oxobutanoate ⇌ H(+) + CoA + (2S)-2-isopropylmalate(2-)  (intracellular)
   Genes: RCFBP_11317

23. acetyl adenylate:CoA acetyltransferase (MNXR56276_i), EC 6.2.1.1
   H(+) + AMP + acetyl-CoA(4-) ⇌ CoA + acetyl AMP  (intracellular)
   Genes: RCFBP_11432

24. ATP:acetate adenylyltransferase (MNXR56306_i), EC 6.2.1.1
   H(+) + acetate + ATP ⇌ diphosphate(3-) + acetyl AMP  (intracellular)
   Genes: RCFBP_11432

25. Acetyl-CoA:carbon-dioxide ligase (ADP-forming) (MNXR358_i), EC 6.4.1.2
   H(+) + malonyl-CoA(5-) + ADP + phosphate ⇌ acetyl-CoA(4-) + ATP + bicarbonate  (intracellular)
   Genes: RCFBP_10674 or RCFBP_10675 or RCFBP_11406 or RCFBP_20264

26. Acetyl-CoA:formate C-acetyltransferase (MNXR4175_i), EC 1.97.1.4, 2.3.1.54
   CoA + pyruvate ⇌ acetyl-CoA(4-) + formate  (intracellular)
   Genes: RCFBP_11606 or RCFBP_11607 or RCFBP_11609 or RCFBP_11803 or RCFBP_11804 or RCFBP_11805 or RCFBP_20156

27. Acetate:CoA ligase (ADP-forming) (MNXR9724_i), EC 6.2.1.13
   CoA + acetate + ATP ⇌ acetyl-CoA(4-) + ADP + phosphate  (intracellular)
   Genes: RCFBP_11432

28. Acetyl phosphate phosphohydrolase (MNXR461_i), EC 3.6.1.7
   H2O + acetyl phosphate(2-) ⇌ H(+) + acetate + phosphate  (intracellular)
   Genes: RCFBP_10093 or RCFBP_21268

29. enzyme N6-(dihydrolipoyl)lysine:NAD+ oxidoreductase (MNXR60456_i), EC 1.8.1.4
   H(+) + NADH(2-) + Enzyme N6-(lipoyl)lysine ⇌ dihydrolipoylprotein + NAD(+)  (intracellular)
   Genes: RCFBP_11609 or RCFBP_20156 or RCFBP_20159 or RCFBP_11606 or RCFBP_11607 or RCFBP_11803 or RCFBP_11804 or RCFBP_11805

30. (R)-Lactate:NAD+ oxidoreductase (MNXR3212_i), EC 1.1.1.28
   H(+) + NADH(2-) + pyruvate ⇌ (R)-lactate + NAD(+)  (intracellular)
   Genes: RCFBP_10306

31. (R)-Lactate:ferricytochrome-c 2-oxidoreductase (MNXR1397_i), EC 1.1.2.4
   2 H(+) + pyruvate + 2 ferrocytochrome c ⇌ 2 ferricytochrome c + (R)-lactate  (intracellular)
   Genes: RCFBP_10783

32. (R)-S-Lactoylglutathione hydrolase (MNXR2772_i), EC 3.1.2.6
   H(+) + (R)-lactate + glutathione ⇌ (R)-S-lactoylglutathionate(1-) + H2O  (intracellular)
   Genes: RCFBP_11494

33. (R)-S-Lactoylglutathione methylglyoxal-lyase (isomerizing) (MNXR3231_i), EC 4.4.1.5
   methylglyoxal + glutathione ⇌ (R)-S-lactoylglutathionate(1-)  (intracellular)
   Genes: RCFBP_20961

34. (R)-Lactaldehyde:NAD+ oxidoreductase (MNXR646_i), EC 1.1.1.21, 1.1.1.78, 1.1.1.79
   H(+) + NADH(2-) + methylglyoxal ⇌ NAD(+) + (R)-lactaldehyde  (intracellular)
   Genes: RCFBP_21231

35. Succinate:ubiquinone oxidoreductase (MNXR35686_i), EC 1.3.5.1
   succinate(2-) + Ubiquinone ⇌ Ubiquinol + fumarate(2-)  (intracellular)
   Genes: RCFBP_11389 or RCFBP_11390 or RCFBP_11391 or RCFBP_11392

Genes: RCFBP_10309, RCFBP_11081, RCFBP_21293, RCFBP_11606, RCFBP_11803, RCFBP_11804, RCFBP_11312, RCFBP_11313, RCFBP_20077, RCFBP_11607, RCFBP_11609, RCFBP_11805, RCFBP_20156, RCFBP_10194, RCFBP_20902, RCFBP_20222, RCFBP_20012, RCFBP_20159, RCFBP_21430, RCFBP_11073, RCFBP_11429, RCFBP_11387, RCFBP_11640, RCFBP_11645, RCFBP_11770, RCFBP_21217, RCFBP_11317, RCFBP_20961, RCFBP_10306, RCFBP_10783, RCFBP_11494, RCFBP_10693, RCFBP_11271, RCFBP_20067, RCFBP_11432, RCFBP_21013, RCFBP_10674, RCFBP_10675, RCFBP_11406, RCFBP_20264, RCFBP_21231, RCFBP_10093, RCFBP_21268, RCFBP_11389, RCFBP_11390, RCFBP_11391, RCFBP_11392